AGORA2 Eggerthella sp YY7918: Fatty acid oxidation
Organism: Eggerthella sp YY7918
4 reactions and 4 genes.

- acyl carrier protein + Acetyl-CoA <-> Acetyl-ACP + Coenzyme A in the cytosol. Acetyl Coenzyme A Acp Transacylase (EC 2.3.1.38), encoded by 502558.6.peg.266 and 502558.6.peg.1848.
- gamma-butyrobetainyl-CoA + Nicotinamide adenine dinucleotide <-> crotonobetainyl-CoA + proton + Nicotinamide adenine dinucleotide - reduced in the cytosol. Butyrobetainyl-CoA conversion to crotonobetainyl-CoA, no gene assigned.
- L-Carnitine + crotonobetainyl-CoA <-> L-Carnitinyl-CoA + crotonobetaine in the cytosol. crotonobetainyl-CoA: carnitine CoA transferase (EC 2.8.3.21), encoded by 502558.6.peg.1713.
- acyl carrier protein + Malonyl-CoA <-> Coenzyme A + Malonyl-[acyl-carrier protein] in the cytosol. Malonyl Coenzyme A-Acp Transacylase (EC 2.3.1.85), encoded by 502558.6.peg.1850.